One subsystem of KBase model GCF_000013285.1, a genome-scale metabolic model of Clostridium perfringens ATCC 13124: 9 reactions and 7 genes.
The model file names no subsystems; reactions are grouped by the subsystem or pathway that their identifiers have in BiGG, VMH, KEGG or MetaCyc, so a group may be only a fragment of its pathway.

1. maltose glucohydrolase, EC 3.2.1.20
   H2O + Maltose -> 2 D-Glucose  (cytosol)
   Genes: (CPF_RS12925 and CPF_RS02115) or CPF_RS06355

2. Amylomaltase (maltotetraose), EC 2.4.1.25, 2.4.1.8, 3.2.1.20
   Maltose + Maltotetraose <-> D-Glucose + Maltopentaose  (cytosol)
   Genes: CPF_RS12920

3. alpha,alpha-Trehalose:orthophosphate beta-D-glucosyltransferase, EC 2.4.1.64
   Phosphate + TRHL <-> D-Glucose + beta-D-Glucose 1-phosphate  (cytosol)
   Genes: CPF_RS05490

4. Maltose:phosphate 1-beta-D-glucosyltransferase, EC 2.4.1.8
   Phosphate + Maltose <-> D-Glucose + beta-D-Glucose 1-phosphate  (cytosol)
   Genes: CPF_RS05490

5. Amylomaltase (maltopentaose), EC 2.4.1.25, 2.4.1.8, 3.2.1.20
   Maltose + Maltopentaose <-> D-Glucose + Maltohexaose  (cytosol)
   Genes: CPF_RS12920

6. alpha,alpha-Trehalose-6-phosphate phosphoglucohydrolase, EC 3.2.1.122, 3.2.1.93
   H2O + Trehalose 6-phosphate <-> D-Glucose + D-glucose-6-phosphate  (cytosol)
   Genes: CPF_RS02705

7. Amylomaltase (maltotriose), EC 2.4.1.25, 2.4.1.8, 3.2.1.20
   Maltose + Amylotriose <-> D-Glucose + Maltotetraose  (cytosol)
   Genes: CPF_RS12920

8. cellobiose glucohydrolase, EC 3.2.1.21
   H2O + CELB -> 2 beta-D-Glucose  (cytosol)
   Genes: CPF_RS12735

9. cellobiose glucohydrolase, EC 3.2.1.21, 3.2.1.74
   H2O + CELB -> 2 D-Glucose  (cytosol)
   Genes: CPF_RS12735

Genes: CPF_RS12925, CPF_RS02115, CPF_RS06355, CPF_RS12920, CPF_RS05490, CPF_RS12735, CPF_RS02705

Subsystem: Starch and sucrose metabolism